A KEGG organism pathway
Organism: Hydrogenophaga sp. YM1 (Prokaryotes > Bacteria > Betaproteobacteria > Hydrogenophaga)
Derived from the reference map by orthology, which does not show that the pathway is active here.

## Reactions
- 1,2-Dichloroethane => 2-Chloroethanol. 1,2-Dichloroethane + H2O <=> 2-Chloroethanol + Hydrochloric acid (R05284, EC 3.8.1.5). Catalysed by haloalkane dehalogenase: tadA (JNX00_11905).
- Chloroacetaldehyde => Chloroacetic acid. Chloroacetaldehyde + NAD+ + H2O <=> Chloroacetic acid + NADH + H+ (R05286, EC 1.2.1.3). Catalysed by aldehyde dehydrogenase (NAD+): JNX00_01630, JNX00_09625.
- Chloroacetic acid => Glycolate. Chloroacetic acid + H2O <=> Glycolate + Hydrochloric acid (R05287, EC 3.8.1.2). Catalysed by 2-haloacid dehalogenase: JNX00_01705, JNX00_16460.
- trans-1,3-Dichloropropene => trans-3-Chloro-2-propene-1-ol. trans-1,3-Dichloropropene + H2O <=> trans-3-Chloro-2-propene-1-ol + Hydrochloric acid (R05367, EC 3.8.1.5). Catalysed by haloalkane dehalogenase: tadA.
- trans-3-Chloro-2-propene-1-ol => trans-3-Chloroallyl aldehyde. trans-3-Chloro-2-propene-1-ol + NAD+ <=> trans-3-Chloroallyl aldehyde + NADH + H+ (R05233, EC 1.1.1.1). Catalysed by S-(hydroxymethyl)glutathione dehydrogenase / alcohol dehydrogenase: JNX00_16015; alcohol dehydrogenase, propanol-preferring: JNX00_03670.
- trans-3-Chloroallyl aldehyde => trans-3-Chloroacrylic acid. trans-3-Chloroallyl aldehyde + H2O <=> trans-3-Chloroacrylic acid + 2 H+ (R05237, EC 1.2.1.3). Catalysed by aldehyde dehydrogenase (NAD+): JNX00_01630, JNX00_09625.
- cis-1,3-Dichloropropene => cis-3-Chloro-2-propene-1-ol. cis-1,3-Dichloropropene + H2O <=> cis-3-Chloro-2-propene-1-ol + Hydrochloric acid (R05368, EC 3.8.1.5). Catalysed by haloalkane dehalogenase: tadA.
- cis-3-Chloro-2-propene-1-ol => cis-3-Chloroallyl aldehyde. cis-3-Chloro-2-propene-1-ol + NAD+ <=> cis-3-Chloroallyl aldehyde + NADH + H+ (R05234, EC 1.1.1.1). Catalysed by S-(hydroxymethyl)glutathione dehydrogenase / alcohol dehydrogenase: JNX00_16015; alcohol dehydrogenase, propanol-preferring: JNX00_03670.
- cis-3-Chloroallyl aldehyde => cis-3-Chloroacrylic acid. cis-3-Chloroallyl aldehyde + H2O <=> cis-3-Chloroacrylic acid + 2 H+ (R05238, EC 1.2.1.3). Catalysed by aldehyde dehydrogenase (NAD+): JNX00_01630, JNX00_09625.

The pathway described above: Chloroalkane and chloroalkene degradation - Hydrogenophaga sp. YM1
KEGG pathway hyy00625
Class: Metabolism > Xenobiotics biodegradation and metabolism
